iTO977 (Fxe/biomodels): genome-scale metabolic model of Saccharomyces cerevisiae S288C
File iTO977.xml in the GitHub repository Fxe/biomodels.

The model has 1428 reactions, 1213 metabolites and 961 genes. Metabolites by compartment: C_2 737, C_3 233, C_1 156, C_4 87.
The model file names no subsystems; reactions are grouped by the subsystem or pathway that their identifiers have in BiGG, VMH, KEGG or MetaCyc, so a group may be only a fragment of its pathway.

Subsystems (reactions, genes):
- Reactions with no subsystem: 999, 806
- Transport: 273, 153
- Exchange and demand reactions: 136, 0
- Transport, extracellular: 10, 0
- Citric Acid Cycle: 2, 2
- Fructose and mannose metabolism: 2, 3
- Transport of unknown mechanism: 1, 0
- Anaplerotic Reactions: 1, 1
- Nucleotide Salvage Pathway: 1, 2
- Valine, leucine, and isoleucine metabolism: 1, 1
- Nitrogen metabolism: 1, 2
- Nucleotide Metabolism: 1, 1

Biomass reaction Biomass production, carbon limited: 1.1358 1,3-beta-D-glucan + 0.051 AMP + 59.276 ATP + 0.05 CMP + 0.051 GMP + 0.35734 L-alanine + 0.13579 L-arginine + 0.17152 L-asparagine + 0.17152 L-aspartate + 0.04288 L-cysteine + 0.268 L-glutamate + 0.268 L-glutamine + 0.075041 L-histidine + 0.17152 L-isoleucine + 0.25014 L-leucine + 0.23942 L-lysine + 0.050027 L-methionine + 0.11435 L-phenylalanine + 0.12864 L-proline + 0.25371 L-serine + 0.19653 L-threonine + 0.028 L-tryptophan + 0.096481 L-tyrosine + 0.25728 L-valine + 0.067 UMP + 0.023371 alpha,alpha-trehalose + 0.003587 dAMP + 0.002432 dCMP + 0.002432 dGMP + 0.003587 dTMP + 0.32518 glycine + 0.51852 glycogen + lipids + 0.82099 mannan + 0.02 sulfate => 59.276 ADP + biomass + 59.305 phosphate

Biomass reaction Model-specific reaction, used to group lipid formation for biomass production (nitrogen limited): 0.001656 1-phosphatidyl-1D-myo-inositols + 4.6e-05 4,4-dimethylzymosterol + 0.000723 acyl acids + 6.2e-05 episterol + 0.000167 ergosta-5,7,22,24(28)-tetraen-3beta-ol + 0.004632 ergosterol ester + 0.005155 ergosterol + 6.8e-05 fecosterol + 9e-06 inositol-mannose-P-inositol-P-D-ceramide + 7.5e-05 inositol-mannose-P-inositol-P-P-ceramide + 7.4e-05 lanosterol + 0.00166 phosphatidylcholines + 8.3e-05 phosphatidylethanolamines + 0.000302 phosphatidylserine + 0.003618 triglycerides + 1.5e-05 zymosterol => lipids